# Biosynthesis of secondary metabolites - Syntrophomonas wolfei (part 1 of 2)
KEGG pathway swo01110
Organism: Syntrophomonas wolfei (Prokaryotes > Bacteria > Clostridia > Syntrophomonas)
The steps and any description are KEGG's general ones. This genome's genes are matched to them by orthology.
Class: Pathway map

## Valine/isoleucine biosynthesis, pyruvate => valine / 2-oxobutanoate => isoleucine (module M00019, complete in this genome)
(1) Pyruvate <=> (S)-2-Acetolactate. (S)-2-Acetolactate + CO2 <=> 2 Pyruvate (R00226, EC 2.2.1.6). Catalysed by acetolactate synthase I/II/III large subunit: Swol_2146; acetolactate synthase I/III small subunit: Swol_2145.
(2) (S)-2-Acetolactate <=> 3-Hydroxy-3-methyl-2-oxobutanoic acid (R05071, EC 1.1.1.86). Catalysed by ketol-acid reductoisomerase: Swol_2144.
(3) 3-Hydroxy-3-methyl-2-oxobutanoic acid <=> (R)-2,3-Dihydroxy-3-methylbutanoate. (R)-2,3-Dihydroxy-3-methylbutanoate + NADP+ <=> 3-Hydroxy-3-methyl-2-oxobutanoic acid + NADPH + H+ (R04440, EC 1.1.1.86). Catalysed by ketol-acid reductoisomerase: Swol_2144.
* Alternative to steps 2-3: (S)-2-Acetolactate => (R)-2,3-Dihydroxy-3-methylbutanoate. (R)-2,3-Dihydroxy-3-methylbutanoate + NADP+ <=> (S)-2-Acetolactate + NADPH + H+ (R04439, EC 1.1.1.86). Catalysed by ketol-acid reductoisomerase: Swol_2144.
(4) (R)-2,3-Dihydroxy-3-methylbutanoate <=> 3-Methyl-2-oxobutanoic acid. (R)-2,3-Dihydroxy-3-methylbutanoate <=> 3-Methyl-2-oxobutanoic acid + H2O (R04441, EC 4.2.1.9). Catalysed by dihydroxy-acid dehydratase: Swol_2147.
(5) 3-Methyl-2-oxobutanoic acid <=> L-Valine. L-Valine + 2-Oxoglutarate <=> 3-Methyl-2-oxobutanoic acid + L-Glutamate (R01214, EC 2.6.1.42). Catalysed by branched-chain amino acid aminotransferase: Swol_2148.
(6) New starting compound: 2-Oxobutanoate <=> (S)-2-Aceto-2-hydroxybutanoate. Pyruvate + 2-Oxobutanoate <=> (S)-2-Aceto-2-hydroxybutanoate + CO2 (R08648, EC 2.2.1.6). Catalysed by acetolactate synthase I/II/III large subunit: Swol_2146; acetolactate synthase I/III small subunit: Swol_2145.
(7) (S)-2-Aceto-2-hydroxybutanoate <=> (R)-3-Hydroxy-3-methyl-2-oxopentanoate (R05069, EC 1.1.1.86). Catalysed by ketol-acid reductoisomerase: Swol_2144.
(8) (R)-3-Hydroxy-3-methyl-2-oxopentanoate <=> (R)-2,3-Dihydroxy-3-methylpentanoate. (R)-2,3-Dihydroxy-3-methylpentanoate + NADP+ <=> (R)-3-Hydroxy-3-methyl-2-oxopentanoate + NADPH + H+ (R05068, EC 1.1.1.86). Catalysed by ketol-acid reductoisomerase: Swol_2144.
(9) (R)-2,3-Dihydroxy-3-methylpentanoate <=> (S)-3-Methyl-2-oxopentanoic acid. (R)-2,3-Dihydroxy-3-methylpentanoate <=> (S)-3-Methyl-2-oxopentanoic acid + H2O (R05070, EC 4.2.1.9). Catalysed by dihydroxy-acid dehydratase: Swol_2147.
(10) (S)-3-Methyl-2-oxopentanoic acid <=> L-Isoleucine. L-Isoleucine + 2-Oxoglutarate <=> (S)-3-Methyl-2-oxopentanoic acid + L-Glutamate (R02199, EC 2.6.1.42). Catalysed by branched-chain amino acid aminotransferase: Swol_2148.

## C5 isoprenoid biosynthesis, non-mevalonate pathway (module M00096, complete in this genome)
(1) D-Glyceraldehyde 3-phosphate + Pyruvate <=> 1-Deoxy-D-xylulose 5-phosphate. Pyruvate + D-Glyceraldehyde 3-phosphate <=> 1-Deoxy-D-xylulose 5-phosphate + CO2 (R05636, EC 2.2.1.7). Catalysed by 1-deoxy-D-xylulose-5-phosphate synthase: Swol_0582.
(2) 1-Deoxy-D-xylulose 5-phosphate <=> 2-C-Methyl-D-erythritol 4-phosphate. 2-C-Methyl-D-erythritol 4-phosphate + NADP+ <=> 1-Deoxy-D-xylulose 5-phosphate + NADPH + H+ (R05688, EC 1.1.1.267). Catalysed by 1-deoxy-D-xylulose-5-phosphate reductoisomerase: Swol_0889.
(3) 2-C-Methyl-D-erythritol 4-phosphate <=> 4-(Cytidine 5'-diphospho)-2-C-methyl-D-erythritol. 2-C-Methyl-D-erythritol 4-phosphate + CTP <=> 4-(Cytidine 5'-diphospho)-2-C-methyl-D-erythritol + Diphosphate (R05633, EC 2.7.7.60). Catalysed by 2-C-methyl-D-erythritol 4-phosphate cytidylyltransferase: Swol_2361.
(4) 4-(Cytidine 5'-diphospho)-2-C-methyl-D-erythritol <=> 2-Phospho-4-(cytidine 5'-diphospho)-2-C-methyl-D-erythritol. 4-(Cytidine 5'-diphospho)-2-C-methyl-D-erythritol + ATP <=> 2-Phospho-4-(cytidine 5'-diphospho)-2-C-methyl-D-erythritol + ADP (R05634, EC 2.7.1.148). Catalysed by 4-diphosphocytidyl-2-C-methyl-D-erythritol kinase: Swol_0064.
(5) 2-Phospho-4-(cytidine 5'-diphospho)-2-C-methyl-D-erythritol <=> 2-C-Methyl-D-erythritol 2,4-cyclodiphosphate. 2-Phospho-4-(cytidine 5'-diphospho)-2-C-methyl-D-erythritol <=> 2-C-Methyl-D-erythritol 2,4-cyclodiphosphate + CMP (R05637, EC 4.6.1.12). Catalysed by 2-C-methyl-D-erythritol 2,4-cyclodiphosphate synthase: Swol_2360.
(6) 2-C-Methyl-D-erythritol 2,4-cyclodiphosphate <=> 1-Hydroxy-2-methyl-2-butenyl 4-diphosphate. 2-C-Methyl-D-erythritol 2,4-cyclodiphosphate + 2 Reduced ferredoxin <=> 1-Hydroxy-2-methyl-2-butenyl 4-diphosphate + H2O + 2 Oxidized ferredoxin (R08689, EC 1.17.7.1). Catalysed by (E)-4-hydroxy-3-methylbut-2-enyl-diphosphate synthase: Swol_0891. Alternatively: 1-Hydroxy-2-methyl-2-butenyl 4-diphosphate + H2O + Oxidized flavodoxin <=> 2-C-Methyl-D-erythritol 2,4-cyclodiphosphate + Reduced flavodoxin (R10859, EC 1.17.7.3). Catalysed by (E)-4-hydroxy-3-methylbut-2-enyl-diphosphate synthase: Swol_0891.
(7) 1-Hydroxy-2-methyl-2-butenyl 4-diphosphate <=> Isopentenyl diphosphate. 1-Hydroxy-2-methyl-2-butenyl 4-diphosphate + 2 Reduced ferredoxin + 2 H+ <=> Isopentenyl diphosphate + 2 Oxidized ferredoxin + H2O (R05884, EC 1.17.7.4). Catalysed by 4-hydroxy-3-methylbut-2-en-1-yl diphosphate reductase: Swol_1344.
(8) Isopentenyl diphosphate <=> Dimethylallyl diphosphate (R01123, EC 5.3.3.2). Catalysed by isopentenyl-diphosphate Delta-isomerase: Swol_1341.

## Tryptophan biosynthesis, chorismate => tryptophan (module M00023, complete in this genome)
(1) Chorismate <=> Anthranilate. Chorismate + Ammonia <=> Anthranilate + Pyruvate + H2O (R00985, EC 4.1.3.27). Catalysed by anthranilate synthase: Swol_0364. Alternatively: Chorismate + L-Glutamine <=> Anthranilate + Pyruvate + L-Glutamate (R00986, EC 4.1.3.27). Catalysed by anthranilate synthase: Swol_0364.
(2) Anthranilate <=> N-(5-Phospho-D-ribosyl)anthranilate. N-(5-Phospho-D-ribosyl)anthranilate + Diphosphate <=> Anthranilate + 5-Phospho-alpha-D-ribose 1-diphosphate (R01073, EC 2.4.2.18). Catalysed by anthranilate phosphoribosyltransferase: Swol_0358.
(3) N-(5-Phospho-D-ribosyl)anthranilate <=> 1-(2-Carboxyphenylamino)-1-deoxy-D-ribulose 5-phosphate (R03509, EC 5.3.1.24). Catalysed by phosphoribosylanthranilate isomerase: Swol_0360.
(4) 1-(2-Carboxyphenylamino)-1-deoxy-D-ribulose 5-phosphate <=> Indoleglycerol phosphate. 1-(2-Carboxyphenylamino)-1-deoxy-D-ribulose 5-phosphate <=> Indoleglycerol phosphate + CO2 + H2O (R03508, EC 4.1.1.48). Catalysed by indole-3-glycerol phosphate synthase: Swol_0359.
(5) Indoleglycerol phosphate <=> L-Tryptophan. L-Serine + Indoleglycerol phosphate <=> L-Tryptophan + D-Glyceraldehyde 3-phosphate + H2O (R02722, EC 4.2.1.20). Catalysed by tryptophan synthase alpha chain: Swol_0362; tryptophan synthase beta chain: Swol_0361; tryptophan synthase beta chain: Swol_0644.

## Threonine biosynthesis, aspartate => homoserine => threonine (module M00018, complete in this genome)
(1) L-Aspartate <=> 4-Phospho-L-aspartate. ATP + L-Aspartate <=> ADP + 4-Phospho-L-aspartate (R00480, EC 2.7.2.4). Catalysed by aspartate kinase: Swol_1317.
(2) 4-Phospho-L-aspartate <=> L-Aspartate 4-semialdehyde. L-Aspartate 4-semialdehyde + Orthophosphate + NADP+ <=> 4-Phospho-L-aspartate + NADPH + H+ (R02291, EC 1.2.1.11). Catalysed by aspartate-semialdehyde dehydrogenase: Swol_1270.
(3) L-Aspartate 4-semialdehyde <=> L-Homoserine. L-Homoserine + NAD+ <=> L-Aspartate 4-semialdehyde + NADH + H+ (R01773, EC 1.1.1.3). Catalysed by homoserine dehydrogenase: Swol_1319. Alternatively: L-Homoserine + NADP+ <=> L-Aspartate 4-semialdehyde + NADPH + H+ (R01775, EC 1.1.1.3). Catalysed by homoserine dehydrogenase: Swol_1319.
(4) L-Homoserine <=> O-Phospho-L-homoserine. ATP + L-Homoserine <=> ADP + O-Phospho-L-homoserine (R01771, EC 2.7.1.39). Catalysed by homoserine kinase: Swol_1318.
(5) O-Phospho-L-homoserine <=> L-Threonine. O-Phospho-L-homoserine + H2O <=> L-Threonine + Orthophosphate (R01466, EC 4.2.3.1). Catalysed by threonine synthase: Swol_1302.

## Pantothenate biosynthesis, valine/L-aspartate => pantothenate (module M00119, complete in this genome)
(1) L-Valine <=> 3-Methyl-2-oxobutanoic acid. Reaction R01214 (Swol_2148), as in step 5 of module M00019.
(2) 3-Methyl-2-oxobutanoic acid <=> 2-Dehydropantoate. 5,10-Methylenetetrahydrofolate + 3-Methyl-2-oxobutanoic acid + H2O <=> Tetrahydrofolate + 2-Dehydropantoate (R01226, EC 2.1.2.11). Catalysed by 3-methyl-2-oxobutanoate hydroxymethyltransferase: Swol_0101.
(3) 2-Dehydropantoate <=> (R)-Pantoate. (R)-Pantoate + NADP+ <=> 2-Dehydropantoate + NADPH + H+ (R02472, EC 1.1.1.169). Catalysed by 2-dehydropantoate 2-reductase: Swol_1181.
(4) New starting compound: L-Aspartate <=> beta-Alanine. L-Aspartate <=> beta-Alanine + CO2 (R00489, EC 4.1.1.11). Catalysed by aspartate 1-decarboxylase: Swol_0103.
(5) (R)-Pantoate + beta-Alanine <=> Pantothenate. ATP + (R)-Pantoate + beta-Alanine <=> AMP + Diphosphate + Pantothenate (R02473, EC 6.3.2.1). Catalysed by pantoate--beta-alanine ligase: Swol_0102.

## Leucine biosynthesis, 2-oxoisovalerate => 2-oxoisocaproate (module M00432, complete in this genome)
(1) 3-Methyl-2-oxobutanoic acid + Acetyl-CoA <=> alpha-Isopropylmalate. alpha-Isopropylmalate + CoA <=> Acetyl-CoA + 3-Methyl-2-oxobutanoic acid + H2O (R01213, EC 2.3.3.13). Catalysed by 2-isopropylmalate synthase: Swol_2139, Swol_2143.
(2) alpha-Isopropylmalate <=> (2R,3S)-3-Isopropylmalate. alpha-Isopropylmalate <=> 2-Isopropylmaleate + H2O (R03968, EC 4.2.1.33). Catalysed by 3-isopropylmalate/(R)-2-methylmalate dehydratase large subunit: Swol_0376, Swol_2142; 3-isopropylmalate/(R)-2-methylmalate dehydratase small subunit: Swol_0377, Swol_2141. Then: (2R,3S)-3-Isopropylmalate <=> 2-Isopropylmaleate + H2O (R04001, EC 4.2.1.33). Catalysed by 3-isopropylmalate/(R)-2-methylmalate dehydratase large subunit: Swol_0376, Swol_2142; 3-isopropylmalate/(R)-2-methylmalate dehydratase small subunit: Swol_0377, Swol_2141.
(3) (2R,3S)-3-Isopropylmalate => 4-Methyl-2-oxopentanoate. (2R,3S)-3-Isopropylmalate + NAD+ <=> (2S)-2-Isopropyl-3-oxosuccinate + NADH + H+ (R04426, EC 1.1.1.85). Catalysed by 3-isopropylmalate dehydrogenase: Swol_2140. Then: 4-Methyl-2-oxopentanoate + CO2 <=> (2S)-2-Isopropyl-3-oxosuccinate (R01652). Non-enzymatic.

## C10-C20 isoprenoid biosynthesis, bacteria (module M00364, complete in this genome)
(1) Dimethylallyl diphosphate + Isopentenyl diphosphate <=> Geranyl diphosphate. Dimethylallyl diphosphate + Isopentenyl diphosphate <=> Diphosphate + Geranyl diphosphate (R01658, EC 2.5.1.1). Catalysed by geranylgeranyl diphosphate synthase, type II: Swol_0569.
(2) Geranyl diphosphate + Isopentenyl diphosphate <=> trans,trans-Farnesyl diphosphate. Geranyl diphosphate + Isopentenyl diphosphate <=> Diphosphate + trans,trans-Farnesyl diphosphate (R02003, EC 2.5.1.10). Catalysed by geranylgeranyl diphosphate synthase, type II: Swol_0569.
(3) trans,trans-Farnesyl diphosphate + Isopentenyl diphosphate <=> Geranylgeranyl diphosphate. trans,trans-Farnesyl diphosphate + Isopentenyl diphosphate <=> Diphosphate + Geranylgeranyl diphosphate (R02061, EC 2.5.1.29). Catalysed by geranylgeranyl diphosphate synthase, type II: Swol_0569.

## Heme biosynthesis, archaea, siroheme => heme (module M00847, complete in this genome)
(1) Siroheme <=> 12,18-Didecarboxysiroheme. Siroheme <=> 12,18-Didecarboxysiroheme + 2 CO2 (R12000, EC 4.1.1.111). Catalysed by siroheme decarboxylase: Swol_0692.
(2) 12,18-Didecarboxysiroheme <=> Fe-coproporphyrin III (R12001). Catalysed by Fe-coproporphyrin III synthase: Swol_0688.
(3) Fe-coproporphyrin III <=> Heme. Fe-coproporphyrin III + 2 S-Adenosyl-L-methionine <=> Heme + 2 CO2 + 2 5'-Deoxyadenosine + 2 L-Methionine (R12002, EC 1.3.98.6). Catalysed by AdoMet-dependent heme synthase: Swol_0691.

## Cysteine biosynthesis, serine => cysteine (module M00021, complete in this genome)
(1) L-Serine <=> O-Acetyl-L-serine. L-Serine + Acetyl-CoA <=> O-Acetyl-L-serine + CoA (R00586, EC 2.3.1.30). Catalysed by serine O-acetyltransferase: Swol_2356.
(2) O-Acetyl-L-serine + Hydrogen sulfide <=> L-Cysteine. O-Acetyl-L-serine + Hydrogen sulfide <=> L-Cysteine + Acetate (R00897, EC 2.5.1.47). Catalysed by cysteine synthase: Swol_1438, Swol_1605.

## Histidine biosynthesis, PRPP => histidine (module M00026, partly present)
(1) 5-Phospho-alpha-D-ribose 1-diphosphate <=> 1-(5-Phospho-D-ribosyl)-ATP. 1-(5-Phospho-D-ribosyl)-ATP + Diphosphate <=> ATP + 5-Phospho-alpha-D-ribose 1-diphosphate (R01071, EC 2.4.2.17). Catalysed by ATP phosphoribosyltransferase: Swol_1769; ATP phosphoribosyltransferase regulatory subunit: Swol_1770.
(2) 1-(5-Phospho-D-ribosyl)-ATP <=> Phosphoribosyl-AMP. 1-(5-Phospho-D-ribosyl)-ATP + H2O <=> Phosphoribosyl-AMP + Diphosphate (R04035, EC 3.6.1.31). Catalysed by phosphoribosyl-AMP cyclohydrolase / phosphoribosyl-ATP pyrophosphohydrolase: Swol_1764.
(3) Phosphoribosyl-AMP <=> 5-(5-Phospho-D-ribosylaminoformimino)-1-(5-phosphoribosyl)-imidazole-4-carboxamide. Phosphoribosyl-AMP + H2O <=> 5-(5-Phospho-D-ribosylaminoformimino)-1-(5-phosphoribosyl)-imidazole-4-carboxamide (R04037, EC 3.5.4.19). Catalysed by phosphoribosyl-AMP cyclohydrolase / phosphoribosyl-ATP pyrophosphohydrolase: Swol_1764.
(4) 5-(5-Phospho-D-ribosylaminoformimino)-1-(5-phosphoribosyl)-imidazole-4-carboxamide <=> N-(5'-Phospho-D-1'-ribulosylformimino)-5-amino-1-(5''-phospho-D-ribosyl)-4-imidazolecarboxamide (R04640, EC 5.3.1.16). Catalysed by phosphoribosylformimino-5-aminoimidazole carboxamide ribotide isomerase: Swol_1766.
(5) N-(5'-Phospho-D-1'-ribulosylformimino)-5-amino-1-(5''-phospho-D-ribosyl)-4-imidazolecarboxamide <=> D-erythro-1-(Imidazol-4-yl)glycerol 3-phosphate. N-(5'-Phospho-D-1'-ribulosylformimino)-5-amino-1-(5''-phospho-D-ribosyl)-4-imidazolecarboxamide + L-Glutamine <=> D-erythro-1-(Imidazol-4-yl)glycerol 3-phosphate + 1-(5'-Phosphoribosyl)-5-amino-4-imidazolecarboxamide + L-Glutamate (R04558, EC 4.3.2.10). Catalysed by imidazole glycerol-phosphate synthase subunit HisF: Swol_1765.
(6) D-erythro-1-(Imidazol-4-yl)glycerol 3-phosphate <=> 3-(Imidazol-4-yl)-2-oxopropyl phosphate. D-erythro-1-(Imidazol-4-yl)glycerol 3-phosphate <=> 3-(Imidazol-4-yl)-2-oxopropyl phosphate + H2O (R03457, EC 4.2.1.19). Catalysed by imidazoleglycerol-phosphate dehydratase: Swol_1767.
(7) 3-(Imidazol-4-yl)-2-oxopropyl phosphate <=> L-Histidinol phosphate. L-Histidinol phosphate + 2-Oxoglutarate <=> 3-(Imidazol-4-yl)-2-oxopropyl phosphate + L-Glutamate (R03243, EC 2.6.1.9). Catalysed by histidinol-phosphate aminotransferase: Swol_1198, Swol_1811.
(8) L-Histidinol phosphate <=> L-Histidinol. L-Histidinol phosphate + H2O <=> L-Histidinol + Orthophosphate (R03013, EC 3.1.3.15). Catalysed by histidinol-phosphatase (PHP family): Swol_0653.
(9) L-Histidinol <=> L-Histidinal. L-Histidinol + NAD+ <=> L-Histidinal + NADH + H+ (R03012, EC 1.1.1.23). Catalysed by histidinol dehydrogenase: Swol_1768.
(10) L-Histidinal <=> L-Histidine. L-Histidinal + H2O + NAD+ <=> L-Histidine + NADH + H+ (R01163, EC 1.1.1.23). Catalysed by histidinol dehydrogenase: Swol_1768.

## Riboflavin biosynthesis, plants and bacteria, GTP => riboflavin/FMN/FAD (module M00125, partly present)
(1) GTP <=> 2,5-Diamino-6-(5-phospho-D-ribosylamino)pyrimidin-4(3H)-one. GTP + 4 H2O <=> Formate + 2,5-Diamino-6-(5-phospho-D-ribosylamino)pyrimidin-4(3H)-one + 2 Orthophosphate (R00425, EC 3.5.4.25). Catalysed by 3,4-dihydroxy 2-butanone 4-phosphate synthase / GTP cyclohydrolase II: Swol_1220.
(2) 2,5-Diamino-6-(5-phospho-D-ribosylamino)pyrimidin-4(3H)-one <=> 5-Amino-6-(5'-phosphoribosylamino)uracil. 2,5-Diamino-6-(5-phospho-D-ribosylamino)pyrimidin-4(3H)-one + H2O <=> 5-Amino-6-(5'-phosphoribosylamino)uracil + Ammonia (R03459, EC 3.5.4.26). Catalysed by diaminohydroxyphosphoribosylaminopyrimidine deaminase / 5-amino-6-(5-phosphoribosylamino)uracil reductase: Swol_1222.
(3) 5-Amino-6-(5'-phosphoribosylamino)uracil <=> 5-Amino-6-(5'-phospho-D-ribitylamino)uracil. 5-Amino-6-(5'-phospho-D-ribitylamino)uracil + NADP+ <=> 5-Amino-6-(5'-phosphoribosylamino)uracil + NADPH + H+ (R03458, EC 1.1.1.193). Catalysed by diaminohydroxyphosphoribosylaminopyrimidine deaminase / 5-amino-6-(5-phosphoribosylamino)uracil reductase: Swol_1222.
(4) 5-Amino-6-(5'-phospho-D-ribitylamino)uracil <=> 5-Amino-6-(1-D-ribitylamino)uracil. Reaction R07280. No gene is listed for this step.
(5) New starting compound: D-Ribulose 5-phosphate <=> L-3,4-Dihydroxybutan-2-one 4-phosphate. D-Ribulose 5-phosphate <=> L-3,4-Dihydroxybutan-2-one 4-phosphate + Formate (R07281, EC 4.1.99.12). Catalysed by 3,4-dihydroxy 2-butanone 4-phosphate synthase / GTP cyclohydrolase II: Swol_1220.
(6) 5-Amino-6-(1-D-ribitylamino)uracil + L-3,4-Dihydroxybutan-2-one 4-phosphate <=> 6,7-Dimethyl-8-(D-ribityl)lumazine. 5-Amino-6-(1-D-ribitylamino)uracil + L-3,4-Dihydroxybutan-2-one 4-phosphate <=> 6,7-Dimethyl-8-(D-ribityl)lumazine + 2 H2O + Orthophosphate (R04457, EC 2.5.1.78). Catalysed by 6,7-dimethyl-8-ribityllumazine synthase: Swol_1219.
(7) 6,7-Dimethyl-8-(D-ribityl)lumazine <=> Riboflavin. 2 6,7-Dimethyl-8-(D-ribityl)lumazine <=> Riboflavin + 5-Amino-6-(1-D-ribitylamino)uracil (R00066, EC 2.5.1.9). Catalysed by riboflavin synthase: Swol_1221.
(8) Riboflavin <=> FMN. ATP + Riboflavin <=> ADP + FMN (R00549, EC 2.7.1.26). Catalysed by riboflavin kinase / FMN adenylyltransferase: Swol_0904.
(9) FMN <=> FAD. ATP + FMN <=> Diphosphate + FAD (R00161, EC 2.7.7.2). Catalysed by riboflavin kinase / FMN adenylyltransferase: Swol_0904.

## Lysine biosynthesis, DAP aminotransferase pathway, aspartate => lysine (module M00527, partly present)
(1) L-Aspartate <=> 4-Phospho-L-aspartate. Reaction R00480 (Swol_1317), as in step 1 of module M00018.
(2) 4-Phospho-L-aspartate <=> L-Aspartate 4-semialdehyde. Reaction R02291 (Swol_1270), as in step 2 of module M00018.
(3) L-Aspartate 4-semialdehyde <=> (2S,4S)-4-Hydroxy-2,3,4,5-tetrahydrodipicolinate. L-Aspartate 4-semialdehyde + Pyruvate <=> (2S,4S)-4-Hydroxy-2,3,4,5-tetrahydrodipicolinate + H2O (R10147, EC 4.3.3.7). Catalysed by 4-hydroxy-tetrahydrodipicolinate synthase: Swol_1269.
(4) (2S,4S)-4-Hydroxy-2,3,4,5-tetrahydrodipicolinate <=> 2,3,4,5-Tetrahydrodipicolinate. 2,3,4,5-Tetrahydrodipicolinate + NAD+ + H2O <=> (2S,4S)-4-Hydroxy-2,3,4,5-tetrahydrodipicolinate + NADH + H+ (R04198, EC 1.17.1.8). Catalysed by 4-hydroxy-tetrahydrodipicolinate reductase: Swol_1273. Alternatively: 2,3,4,5-Tetrahydrodipicolinate + NADP+ + H2O <=> (2S,4S)-4-Hydroxy-2,3,4,5-tetrahydrodipicolinate + NADPH + H+ (R04199, EC 1.17.1.8). Catalysed by 4-hydroxy-tetrahydrodipicolinate reductase: Swol_1273.
(5) 2,3,4,5-Tetrahydrodipicolinate <=> LL-2,6-Diaminoheptanedioate. Reaction R07613. No gene is listed for this step.
(6) LL-2,6-Diaminoheptanedioate <=> meso-2,6-Diaminoheptanedioate. Reaction R02735. No gene is listed for this step.
(7) meso-2,6-Diaminoheptanedioate <=> L-Lysine. meso-2,6-Diaminoheptanedioate <=> L-Lysine + CO2 (R00451, EC 4.1.1.20). Catalysed by diaminopimelate decarboxylase: Swol_1422.

## Shikimate pathway, phosphoenolpyruvate + erythrose-4P => chorismate (module M00022, partly present)
(1) Phosphoenolpyruvate + D-Erythrose 4-phosphate <=> 2-Dehydro-3-deoxy-D-arabino-heptonate 7-phosphate. Phosphoenolpyruvate + D-Erythrose 4-phosphate + H2O <=> 2-Dehydro-3-deoxy-D-arabino-heptonate 7-phosphate + Orthophosphate (R01826, EC 2.5.1.54). Catalysed by 3-deoxy-7-phosphoheptulonate synthase: Swol_0363, Swol_0809, Swol_1348, Swol_1381, Swol_1388.
(2) 2-Dehydro-3-deoxy-D-arabino-heptonate 7-phosphate <=> 3-Dehydroquinate. 2-Dehydro-3-deoxy-D-arabino-heptonate 7-phosphate <=> 3-Dehydroquinate + Orthophosphate (R03083, EC 4.2.3.4). Catalysed by 3-dehydroquinate synthase: Swol_0529.
(3) 3-Dehydroquinate <=> 3-Dehydroshikimate. 3-Dehydroquinate <=> 3-Dehydroshikimate + H2O (R03084, EC 4.2.1.10). Catalysed by 3-dehydroquinate dehydratase II: Swol_0544.
(4) 3-Dehydroshikimate <=> Shikimate. Reaction R02413. No gene is listed for this step.
(5) Shikimate <=> Shikimate 3-phosphate. ATP + Shikimate <=> ADP + Shikimate 3-phosphate (R02412, EC 2.7.1.71). Catalysed by shikimate kinase: Swol_0528.
(6) Shikimate 3-phosphate <=> 5-O-(1-Carboxyvinyl)-3-phosphoshikimate. Phosphoenolpyruvate + Shikimate 3-phosphate <=> Orthophosphate + 5-O-(1-Carboxyvinyl)-3-phosphoshikimate (R03460, EC 2.5.1.19). Catalysed by 3-phosphoshikimate 1-carboxyvinyltransferase: Swol_1347.
(7) 5-O-(1-Carboxyvinyl)-3-phosphoshikimate <=> Chorismate. 5-O-(1-Carboxyvinyl)-3-phosphoshikimate <=> Chorismate + Orthophosphate (R01714, EC 4.2.3.5). Catalysed by chorismate synthase: Swol_0527.

## Heme biosynthesis, plants and bacteria, glutamate => heme (module M00121, partly present)
(1) L-Glutamate <=> L-Glutamyl-tRNA(Glu). tRNA(Glu) + L-Glutamate + ATP <=> L-Glutamyl-tRNA(Glu) + Diphosphate + AMP (R05578, EC 6.1.1.17). Catalysed by glutamyl-tRNA synthetase: Swol_0930.
(2) L-Glutamyl-tRNA(Glu) <=> (S)-4-Amino-5-oxopentanoate. Reaction R04109. No gene is listed for this step.
(3) (S)-4-Amino-5-oxopentanoate <=> 5-Aminolevulinate. 5-Aminolevulinate <=> (S)-4-Amino-5-oxopentanoate (R02272, EC 5.4.3.8). Catalysed by glutamate-1-semialdehyde 2,1-aminomutase: Swol_0203, Swol_0694.
(4) 5-Aminolevulinate <=> Porphobilinogen. 2 5-Aminolevulinate <=> Porphobilinogen + 2 H2O (R00036, EC 4.2.1.24). Catalysed by porphobilinogen synthase: Swol_0690.
(5) Porphobilinogen <=> Hydroxymethylbilane. 4 Porphobilinogen + H2O <=> Hydroxymethylbilane + 4 Ammonia (R00084, EC 2.5.1.61). Catalysed by hydroxymethylbilane synthase: Swol_0685.
(6) Hydroxymethylbilane <=> Uroporphyrinogen III. Hydroxymethylbilane <=> Uroporphyrinogen III + H2O (R03165, EC 4.2.1.75). Catalysed by uroporphyrinogen III methyltransferase / synthase: Swol_0687.
(7) Uroporphyrinogen III <=> Coproporphyrinogen III. Uroporphyrinogen III <=> Coproporphyrinogen III + 4 CO2 (R03197, EC 4.1.1.37). Catalysed by uroporphyrinogen decarboxylase: Swol_0417.
(8) Coproporphyrinogen III <=> Protoporphyrinogen IX. Reaction R03220 or R06895. No gene is listed for this step.
(9) Protoporphyrinogen IX => Protoporphyrin. Reaction R03222 or R09489 or R12605. No gene is listed for this step.
(10) Protoporphyrin <=> Heme. Reaction R00310. No gene is listed for this step.

## Siroheme biosynthesis, glutamyl-tRNA => siroheme (module M00846, partly present)
(1) L-Glutamyl-tRNA(Glu) <=> (S)-4-Amino-5-oxopentanoate. Reaction R04109. No gene is listed for this step.
(2) (S)-4-Amino-5-oxopentanoate <=> 5-Aminolevulinate. Reaction R02272 (Swol_0203, Swol_0694), as in step 3 of module M00121.
(3) 5-Aminolevulinate <=> Porphobilinogen. Reaction R00036 (Swol_0690), as in step 4 of module M00121.
(4) Porphobilinogen <=> Hydroxymethylbilane. Reaction R00084 (Swol_0685), as in step 5 of module M00121.
(5) Hydroxymethylbilane <=> Uroporphyrinogen III. Reaction R03165 (Swol_0687), as in step 6 of module M00121.
(6) Uroporphyrinogen III <=> Precorrin 2. 2 S-Adenosyl-L-methionine + Uroporphyrinogen III <=> 2 S-Adenosyl-L-homocysteine + Precorrin 2 (R03194, EC 2.1.1.107). Catalysed by uroporphyrinogen III methyltransferase / synthase: Swol_0687.
(7) Precorrin 2 <=> Sirohydrochlorin. Precorrin 2 + NAD+ <=> Sirohydrochlorin + NADH + H+ (R03947, EC 1.3.1.76). Catalysed by precorrin-2 dehydrogenase: Swol_0683.
(8) Sirohydrochlorin <=> Siroheme. Reaction R02864. No gene is listed for this step.

## Phenylalanine biosynthesis, chorismate => phenylpyruvate => phenylalanine (module M00024, partly present)
(1) Chorismate <=> Prephenate (R01715, EC 5.4.99.5). Catalysed by chorismate mutase: Swol_1395.
(2) Prephenate <=> Phenylpyruvate. Prephenate <=> Phenylpyruvate + H2O + CO2 (R01373, EC 4.2.1.51). Catalysed by prephenate dehydratase: Swol_0810.
(3) Phenylpyruvate <=> L-Phenylalanine. L-Phenylalanine + 2-Oxoglutarate <=> Phenylpyruvate + L-Glutamate (R00694, EC 2.6.1.1, 2.6.1.9). Catalysed by histidinol-phosphate aminotransferase: Swol_1198, Swol_1811; aspartate aminotransferase: Swol_2093.

## Ornithine-ammonia cycle (module M00978, partly present)
(1) Ammonia <=> L-Glutamine. ATP + L-Glutamate + Ammonia <=> ADP + Orthophosphate + L-Glutamine (R00253, EC 6.3.1.2). Catalysed by glutamine synthetase: Swol_1007, Swol_1787.
(2) L-Glutamine <=> Carbamoyl phosphate. 2 ATP + L-Glutamine + HCO3- + H2O <=> 2 ADP + Orthophosphate + L-Glutamate + Carbamoyl phosphate (R00575, EC 6.3.5.5). Catalysed by carbamoyl-phosphate synthase large subunit: Swol_1281; carbamoyl-phosphate synthase small subunit: Swol_1282.
(3) Carbamoyl phosphate <=> L-Citrulline. Carbamoyl phosphate + L-Ornithine <=> Orthophosphate + L-Citrulline (R01398, EC 2.1.3.3). Catalysed by ornithine carbamoyltransferase: Swol_2287.
(4) L-Citrulline <=> N-(L-Arginino)succinate. Reaction R01954. No gene is listed for this step.
(5) N-(L-Arginino)succinate <=> L-Arginine. Reaction R01086. No gene is listed for this step.
(6) L-Arginine <=> CO2 + Ammonia. Reaction R13308. No gene is listed for this step.

## Further reactions
* Acetyl-CoA <=> Acetoacetyl-CoA. 2 Acetyl-CoA <=> CoA + Acetoacetyl-CoA (R00238, EC 2.3.1.9). Catalysed by acetyl-CoA C-acetyltransferase: Swol_0308, Swol_0675, Swol_0789, Swol_1486, Swol_1934, Swol_2051.
* trans-Anhydromevalonate 5-phosphate <=> Isopentenyl phosphate. trans-Anhydromevalonate 5-phosphate <=> Isopentenyl phosphate + CO2 (R12895, EC 4.1.1.126). Catalysed by flavin prenyltransferase: Swol_0679.
* 1,4-Dihydroxy-2-naphthoyl-CoA <=> 1,4-Dihydroxy-2-naphthoate. 1,4-Dihydroxy-2-naphthoyl-CoA + H2O <=> 1,4-Dihydroxy-2-naphthoate + CoA (R07262, EC 3.1.2.28). Catalysed by 1,4-dihydroxy-2-naphthoyl-CoA hydrolase: Swol_1589.
* Glycolate + Oxygen <=> Glyoxylate + Hydrogen peroxide (R00475, EC 1.1.3.15). Catalysed by glycolate dehydrogenase FAD-linked subunit: Swol_1013; glycolate dehydrogenase iron-sulfur subunit: Swol_1012.
* Glycine <=> L-Serine. 5,10-Methylenetetrahydrofolate + Glycine + H2O <=> Tetrahydrofolate + L-Serine (R00945, EC 2.1.2.1). Catalysed by glycine hydroxymethyltransferase: Swol_2392.
